AGORA2 Bacillus cereus BAG4X2 1: Biotin metabolism
Organism: Bacillus cereus BAG4X2 1
20 reactions and 16 genes.

1. 8-amino-7-oxononanoate synthase (AOXSr), EC 2.3.1.47
   L-alanine + H+ + Pimeloyl-CoA <-> 8-Amino-7-oxononanoate + CO2 + CoA  (cytosol)

2. adenosylmethionine-8-amino-7-oxononanoate transaminase (AMAOTr), EC 2.6.1.62
   8-Amino-7-oxononanoate + S-Adenosyl-L-methionine <-> S-Adenosyl-4-methylthio-2-oxobutanoate + 7,8-Diaminononanoate  (cytosol)
   Genes: 1053187.3.1487.peg or 1053187.3.2356.peg or 1053187.3.3910.peg

3. dethiobiotin synthase (DBTS), EC 6.3.3.3
   ATP + CO2 + 7,8-Diaminononanoate -> ADP + Dethiobiotin + 3 H+ + phosphate  (cytosol)
   Genes: 1053187.3.1488.peg

4. Biotin synthase (BTS4), EC 2.8.1.6
   S-Adenosyl-L-methionine + Dethiobiotin + Sulfur -> Biotin + 5-Deoxyadenosine + H+ + L-methionine  (cytosol)
   Genes: 1053187.3.1492.peg

5. Biotin-amide amidohydrolase (BAAH)
   Biotin amide + H2O <-> Biotin + Ammonium  (cytosol)
   Genes: WP_001067629.1 or IEA_RS24890 or WP_000811520.1 or IEA_RS16310

6. Biotin-[Acetyl Coenzyme A-Carboxylase] Ligase (BACCL), EC 6.2.1.11, 6.3.4.10, 6.3.4.11, 6.3.4.15, 6.3.4.9
   ATP + Biotin + H+ -> Biotinyl-5-AMP + Diphosphate  (cytosol)
   Genes: WP_000486760.1 or WP_000379783.1

7. biotin-[acetyl-CoA-carboxylase] ligase, irreversible (BACCLi), EC 6.2.1.11, 6.3.4.9, 6.3.4.10, 6.3.4.11, 6.3.4.15
   Biotinyl-5-AMP + Diphosphate -> ATP + Biotin + H+  (cytosol)
   Genes: WP_000379783.1 or WP_000486760.1

8. Holocarboxylase Synthestase (Biotin Protein Ligase) (BTNPL)
   Apocarboxylase (Lys residue) + Biotinyl-5-AMP -> AMP + Holocarboxylase (biotin covalent bound to Lys residue of apoC) + H+  (cytosol)
   Genes: WP_000379783.1 or WP_000486760.1

9. biotin-carboxyl-carrier-protein:carbon-dioxide ligase (ADP-forming) (BTNCLi)
   Holocarboxylase (biotin covalent bound to Lys residue of apoC) + ATP + Bicarbonate -> ADP + Carboxybiotin-carboxyl-carrier protein + H+ + phosphate  (cytosol)
   Genes: (unknown gene and IEA_RS07120 and IEA_RS19600 and IEA_RS07125) or WP_000196786.1

10. Biotinidase (Biotin) (BTND1), EC 3.5.1.12
   Biocytin + H2O -> Biotin + L-lysine  (cytosol)
   Genes: WP_001067629.1 or IEA_RS24890 or IEA_RS16310 or WP_000811520.1

11. Malonyl-CoA methyltransferase BioC (MALCOAMT), EC 2.1.1.197
   S-Adenosyl-L-methionine + Malonyl-CoA -> S-Adenosyl-L-homocysteine + Malonyl-CoA methyl ester  (cytosol)

12. Malonyl-CoA condensation catalyzed by FabH (MALCOACD)
   H+ + Malonyl-[acyl-carrier protein] + Malonyl-CoA methyl ester -> 3-ketoglutaryl-ACP methyl ester + CO2 + CoA  (cytosol)

13. 3-ketoacyl-ACP-reductase (FabG) (3OAACPR1)
   3-ketoglutaryl-ACP methyl ester + H+ + NADPH -> 3-hydroxyglutaryl-ACP methyl ester + NADP+  (cytosol)

14. 3-hydroxyacyl-ACP-dehydratase (FabZ) (3HACPR1)
   3-hydroxyglutaryl-ACP methyl ester -> Enoylglutaryl-ACP methyl ester + H2O  (cytosol)

15. Enoyl-ACP-reductase (FabI) (EACPR1)
   Enoylglutaryl-ACP methyl ester + H+ + NADPH -> Glutaryl-ACP methyl ester + NADP+  (cytosol)

16. Glutaryl-ACP condensation catalyzed by FabB or FabF (GACPCD)
   Glutaryl-ACP methyl ester + H+ + Malonyl-[acyl-carrier protein] -> 3-ketopimeloyl-ACP methyl ester + acyl carrier protein + CO2  (cytosol)

17. 3-ketoacyl-ACP-reductase (FabG) (3OAACPR2)
   3-ketopimeloyl-ACP methyl ester + H+ + NADPH -> 3-hydroxypimeloyl-ACP methyl ester + NADP+  (cytosol)

18. 3-hydroxyacyl-ACP-dehydratase (FabZ) (3HACPR2)
   3-hydroxypimeloyl-ACP methyl ester -> Enoylpimeloyl-ACP methyl ester + H2O  (cytosol)

19. Enoyl-ACP-reductase (FabI) (EACPR2)
   Enoylpimeloyl-ACP methyl ester + H+ + NADPH -> NADP+ + Pimeloyl-ACP methyl ester  (cytosol)

20. Cleavage of ester from pimeloyl-ACP methyl ester (BioH) (PMACPME), EC 3.1.1.85
   H2O + Pimeloyl-ACP methyl ester -> H+ + methanol + Pimeloyl-ACP  (cytosol)
   Genes: 1053187.3.1490_4.peg

Genes: 1053187.3.1487.peg, 1053187.3.2356.peg, 1053187.3.3910.peg, WP_001067629.1, IEA_RS24890, WP_000811520.1, IEA_RS16310, WP_000486760.1, WP_000379783.1, IEA_RS07120, IEA_RS19600, IEA_RS07125, WP_000196786.1, 1053187.3.1492.peg, 1053187.3.1488.peg, 1053187.3.1490_4.peg